Phenylalanine, tyrosine and tryptophan biosynthesis in Ralstonia metallidurans (strain CH34 / ATCC 43123 / DSM 2839)
Subsystem of Path2Models BMID000000140463, a genome-scale metabolic model of Ralstonia metallidurans (strain CH34 / ATCC 43123 / DSM 2839). It holds 32 reactions and 49 genes.
The model assigns no subsystems; reactions are grouped by the KEGG pathway of their KEGG reaction, so a group may be only a fragment of its pathway. Arrows are two-way because the pipeline did not curate directions.

reaction | equation | compartment | EC | gene rule | PMID
L-serine hydro-lyase [adding 1-C-(indol-3-yl)glycerol 3-phosphate; L-tryptophan and glyceraldehyde-3-phosphate-forming] | H2O + D-glyceraldehyde 3-phosphate + L-tryptophan zwitterion ⇌ L-serine + (1S,2R)-1-C-(indol-3-yl)glycerol 3-phosphate(2-) | intracellular | 4.2.1.20 | Rmet_2465 or Rmet_2467 or MetaCyc_GJ5G_2623_MONOMER or MetaCyc_GJ5G_2625_MONOMER | -
(1S,2R)-1-C-(indol-3-yl)glycerol 3-phosphate D-glyceraldehyde-3-phosphate-lyase | indole + D-glyceraldehyde 3-phosphate ⇌ (1S,2R)-1-C-(indol-3-yl)glycerol 3-phosphate(2-) | intracellular | 4.1.2.8, 4.2.1.20 | Rmet_2465 or MetaCyc_GJ5G_2623_MONOMER or MetaCyc_GJ5G_2625_MONOMER | -
1-(2-Carboxyphenylamino)-1-deoxy-D-ribulose-5-phosphate carboxy-lyase(cyclizing) | H(+) + 1-(2-carboxylatophenylamino)-1-deoxy-D-ribulose 5-phosphate(3-) ⇌ CO(2) + H2O + (1S,2R)-1-C-(indol-3-yl)glycerol 3-phosphate(2-) | intracellular | 4.1.1.48 | Rmet_3181 or MetaCyc_GJ5G_3400_MONOMER | -
prephenate hydro-lyase (decarboxylating; phenylpyruvate-forming) | H(+) + prephenate ⇌ CO(2) + H2O + keto-phenylpyruvate | intracellular | 1.3.1.12, 4.2.1.51, 4.2.1.91 | Rmet_0716 or MetaCyc_GJ5G_746_MONOMER | -
L-arogenate hydro-lyase (decarboxylating; L-phenylalanine-forming) | H(+) + L-arogenate(1-) ⇌ CO(2) + H2O + L-phenylalanine | intracellular | 4.2.1.51, 4.2.1.91 | Rmet_0716 | -
Prephenate:NAD+ oxidoreductase(decarboxylating) | prephenate + NAD(+) ⇌ NADH(2-) + CO(2) + 3-(4-hydroxyphenyl)pyruvate | intracellular | 1.3.1.12, 1.3.1.43, 1.3.1.52 | Rmet_0718 or MetaCyc_GJ5G_748_MONOMER | -
L-tyrosine:2-oxoglutarate aminotransferase | 2-oxoglutarate + L-tyrosine zwitterion ⇌ 3-(4-hydroxyphenyl)pyruvate + L-glutamate | intracellular | 2.6.1.1, 2.6.1.5, 2.6.1.57, 2.6.1.9 | Rmet_0717 or Rmet_3247 or Rmet_1018 or Rmet_4927 or MetaCyc_GJ5G_5408_MONOMER or MetaCyc_GJ5G_1061_MONOMER | -
Prephenate:NADP+ oxidoreductase(decarboxylating) | CO(2) + 3-(4-hydroxyphenyl)pyruvate + NADPH ⇌ NADP(+) + prephenate | intracellular | 1.3.1.13, 1.3.1.43 | Rmet_0718 | -
Shikimate:NADP+ 3-oxidoreductase | H(+) + NADPH + 3-Dehydroshikimate ⇌ NADP(+) + shikimate | intracellular | 1.1.1.25, 1.1.1.282 | Rmet_3054 or MetaCyc_GJ5G_3259_MONOMER | -
ATP:shikimate 3-phosphotransferase | H(+) + 3-phosphoshikimate + ADP ⇌ ATP + shikimate | intracellular | 2.7.1.71 | Rmet_3267 or Rmet_4010 or MetaCyc_GJ5G_4433_MONOMER or MetaCyc_GJ5G_3492_MONOMER | -
Shikimate:pyrroloquinoline-quinone 3-oxidoreductase | 3-Dehydroshikimate + pyrroloquinoline quinol(3-) ⇌ pyrroloquinoline quinone + shikimate | intracellular | 1.1.5.8, 1.1.99.25 | Rmet_3054 | -
shikimate:NAD+ 3-oxidoreductase | H(+) + NADH(2-) + 3-Dehydroshikimate ⇌ shikimate + NAD(+) | intracellular | 1.1.1.-, 1.1.1.25, 1.1.1.282 | Rmet_3054 | -
L-phenylalanine:NAD+ oxidoreductase (deaminating) | H2O + NAD(+) + L-phenylalanine ⇌ H(+) + NADH(2-) + NH4(+) + keto-phenylpyruvate | intracellular | 1.4.1.20, 1.4.1.9 | Rmet_0717 or Rmet_1018 or Rmet_3247 or Rmet_4927 | -
chorismate pyruvate-lyase (amino-accepting; anthranilate-forming) | H(+) + anthranilate + H2O + pyruvate ⇌ NH4(+) + chorismate(2-) | intracellular | 4.1.3.27 | Rmet_3178 or Rmet_3179 | -
5-O-(1-Carboxyvinyl)-3-phosphoshikimate phosphate-lyase (chorismate-forming) | chorismate(2-) + phosphate ⇌ 5-O-(1-carboxylatovinyl)-3-phosphonatoshikimate | intracellular | 4.2.3.5 | Rmet_1138 or MetaCyc_GJ5G_1185_MONOMER | -
Phosphoenolpyruvate:3-phosphoshikimate 5-O-(1-carboxyvinyl)-transferase | 3-phosphoshikimate + phosphoenolpyruvate ⇌ 5-O-(1-carboxylatovinyl)-3-phosphonatoshikimate + phosphate | intracellular | 2.5.1.19 | Rmet_0719 or MetaCyc_GJ5G_749_MONOMER | -
Chorismate pyruvate-lyase (amino-accepting) | H(+) + anthranilate + pyruvate + L-glutamate ⇌ chorismate(2-) + L-glutamine zwitterion | intracellular | 4.1.3.27 | Rmet_3178 or Rmet_3179 or MetaCyc_GJ5G_3117_MONOMER or MetaCyc_GJ5G_3263_MONOMER or MetaCyc_GJ5G_3397_MONOMER or MetaCyc_GJ5G_3398_MONOMER | -
Chorismate pyruvatemutase | chorismate(2-) ⇌ prephenate | intracellular | 5.4.99.5 | Rmet_0716 or MetaCyc_GJ5G_746_MONOMER | -
L-arogenate:2-oxoglutarate aminotransferase | oxaloacetate + L-arogenate(1-) ⇌ L-aspartate(1-) + prephenate | intracellular | 2.6.1.57, 2.6.1.78 | Rmet_1018 or Rmet_4927 | -
L-arogenate:2-oxoglutarate aminotransferase | 2-oxoglutarate + L-arogenate(1-) ⇌ prephenate + L-glutamate | intracellular | 2.6.1.79 | Rmet_1018 or Rmet_4927 | -
L-Phenylalanine:2-oxoglutarate aminotransferase | 2-oxoglutarate + L-phenylalanine ⇌ keto-phenylpyruvate + L-glutamate | intracellular | 2.6.1.1, 2.6.1.24, 2.6.1.42, 2.6.1.5, 2.6.1.57, 2.6.1.58, 2.6.1.60, 2.6.1.7, 2.6.1.9 | Rmet_1018 or Rmet_4927 or Rmet_0717 or Rmet_3247 or MetaCyc_GJ5G_5408_MONOMER or MetaCyc_GJ5G_1061_MONOMER or MetaCyc_GJ5G_357_MONOMER or MetaCyc_GJ5G_4548_MONOMER or MetaCyc_GJ5G_2075_MONOMER or MetaCyc_GJ5G_2877_MONOMER | -
L-Phenylalanine:oxygen oxidoreductase (deaminating) | H2O + dioxygen + L-phenylalanine ⇌ NH4(+) + keto-phenylpyruvate + hydrogen peroxide | intracellular | 1.4.3.2 | Rmet_0717 or Rmet_1018 or Rmet_3247 or Rmet_4927 | -
L-Tyrosine:oxygen oxidoreductase (deaminating) | H(+) + H2O + dioxygen + L-tyrosine zwitterion ⇌ H(+) + NH4(+) + 3-(4-hydroxyphenyl)pyruvate + hydrogen peroxide | intracellular | 1.4.3.2 | Rmet_0717 or Rmet_1018 or Rmet_3247 or Rmet_4927 | -
L-tyrosine:pyruvate aminotransferase | pyruvate + L-tyrosine zwitterion ⇌ 3-(4-hydroxyphenyl)pyruvate + L-alanine zwitterion | intracellular | 2.6.1.58 | Rmet_0717 or Rmet_1018 or Rmet_3247 or Rmet_4927 | -
L-phenylalanine:pyruvate aminotransferase | pyruvate + L-phenylalanine ⇌ keto-phenylpyruvate + L-alanine zwitterion | intracellular | 2.6.1.58 | Rmet_0717 or Rmet_1018 or Rmet_3247 or Rmet_4927 | -
L-Phenylalanine,tetrahydrobiopterin:oxygen oxidoreductase (4-hydroxylating) | 5,6,7,8-tetrahydrobiopterin + dioxygen + L-phenylalanine ⇌ H2O + D-erythro-7,8-dihydrobiopterin + L-tyrosine zwitterion | intracellular | 1.14.16.1 | Rmet_3533 | -
L-serine hydro-lyase (adding indole; L-tryptophan-forming) | H2O + L-tryptophan zwitterion ⇌ indole + L-serine | intracellular | 4.2.1.122, 4.2.1.20 | Rmet_2467 or Rmet_2465 or MetaCyc_GJ5G_2623_MONOMER or MetaCyc_GJ5G_2625_MONOMER | -
Phosphoenolpyruvate:D-erythrose-4-phosphate C-(1-carboxyvinyl)transferase (phosphate hydrolysing, 2-carboxy-2-oxoethyl-forming) | H2O + D-erythrose 4-phosphate(2-) + phosphoenolpyruvate ⇌ 7-phospho-2-dehydro-3-deoxy-D-arabino-heptonate + phosphate | intracellular | 2.5.1.54, 4.1.2.15 | Rmet_0989 or Rmet_1681 or MetaCyc_GJ5G_1031_MONOMER or MetaCyc_GJ5G_1759_MONOMER | -
2-Dehydro-3-deoxy-D-arabino-heptonate 7-phosphate phosphate-lyase (cyclyzing) | (-)-3-dehydroquinate + phosphate ⇌ 7-phospho-2-dehydro-3-deoxy-D-arabino-heptonate | intracellular | 4.2.3.4, 4.6.1.3 | Rmet_3266 or MetaCyc_GJ5G_3491_MONOMER | -
N-(5-Phospho-D-ribosyl)anthranilate:pyrophosphate phosphoribosyl-transferase | anthranilate + 5-phosphoribosyl diphosphate ⇌ diphosphate(3-) + N-(5-phosphonato-beta-D-ribosyl)anthranilate | intracellular | 2.4.2.18 | Rmet_3180 or MetaCyc_GJ5G_3399_MONOMER | -
N-(5-Phospho-beta-D-ribosyl)anthranilate ketol-isomerase | N-(5-phosphonato-beta-D-ribosyl)anthranilate ⇌ 1-(2-carboxylatophenylamino)-1-deoxy-D-ribulose 5-phosphate(3-) | intracellular | 5.3.1.24 | Rmet_2468 or MetaCyc_GJ5G_2626_MONOMER | -
3-Dehydroquinate hydro-lyase | H2O + 3-Dehydroshikimate ⇌ (-)-3-dehydroquinate | intracellular | 4.2.1.10 | Rmet_3063 or MetaCyc_GJ5G_3268_MONOMER | -